One subsystem of BiGG (Jingyi-Cai/OptME), a genome-scale metabolic model of an organism or community that the file does not name: 884 reactions (part 6 of 6).
The model file names no subsystems; reactions are grouped by the subsystem or pathway that their identifiers have in BiGG, VMH, KEGG or MetaCyc, so a group may be only a fragment of its pathway.

- All-cis-12,15,18,21-tetracosatetraenoyl-CoA + H2O → 12Z,15Z,18Z,21Z-Tetracosatetraenoic Acid + Coenzyme A + H+ in the cytosol. Palmitoyl Coenzyme A Hydrolase, no gene assigned.
- All-cis-10,13,16,19-docosatetraenoyl-CoA + H2O → 10Z,13Z,16Z,19Z-Docosatetraenoic Acid + Coenzyme A + H+ in the cytosol. Palmitoyl Coenzyme A Hydrolase, no gene assigned.
- H+ + Malonyl CoA + Timnodonyl coenzyme A → 3-oxo-docosa-7,10,13,16,19-all-cis-pentaenoyl-CoA + CO2 + Coenzyme A in the cytosol. RE3120, no gene assigned.
- 3-oxo-docosa-7,10,13,16,19-all-cis-pentaenoyl-CoA + H+ + Nicotinamide adenine dinucleotide phosphate - reduced ⇌ 3(S)-hydroxy-docosa-7,10,13,16,19-all-cis-pentaenoyl-CoA + Nicotinamide adenine dinucleotide phosphate in the cytosol. RE3121, no gene assigned.
- 3(S)-hydroxy-docosa-7,10,13,16,19-all-cis-pentaenoyl-CoA ⇌ 2-trans-7,10,13,16,19-all-cis-docosahexaenoyl-CoA + H2O in the cytosol. RE3122, no gene assigned.
- 2-trans-7,10,13,16,19-all-cis-docosahexaenoyl-CoA + H+ + Nicotinamide adenine dinucleotide phosphate - reduced ⇌ Clupanodonyl CoA + Nicotinamide adenine dinucleotide phosphate in the cytosol. RE3119, no gene assigned.
- Clupanodonyl CoA + H+ + Malonyl CoA → 3-oxo-all-cis-6,9,12,15,18-tetracosapentaenoyl-CoA + CO2 + Coenzyme A in the cytosol. RE3124, no gene assigned.
- 3-oxo-all-cis-6,9,12,15,18-tetracosapentaenoyl-CoA + H+ + Nicotinamide adenine dinucleotide phosphate - reduced ⇌ 3(S)-hydroxy-tetracosa-9,12,15,18,21-all-cis-pentaenoyl-CoA + Nicotinamide adenine dinucleotide phosphate in the cytosol. RE3125, no gene assigned.
- 3(S)-hydroxy-tetracosa-9,12,15,18,21-all-cis-pentaenoyl-CoA ⇌ 2-trans-9,12,15,18,21-all-cis-tetracosahexaenoyl-CoA + H2O in the cytosol. RE3126, no gene assigned.
- 2-trans-9,12,15,18,21-all-cis-tetracosahexaenoyl-CoA + H+ + Nicotinamide adenine dinucleotide phosphate - reduced ⇌ Tetracosa-9,12,15,18,21-all-cis-pentaenoyl-CoA + Nicotinamide adenine dinucleotide phosphate in the cytosol. RE3123, no gene assigned.
- Clupanodonyl CoA + H2O → Clupanodonic acid + Coenzyme A + H+ in the cytosol. Palmitoyl Coenzyme A Hydrolase, no gene assigned.
- C20:4-CoA + H+ + Malonyl CoA → 3-oxo-docosa-7,10,13,16-all-cis-tetraenoyl-CoA + CO2 + Coenzyme A in the cytosol. RE3151, no gene assigned.
- 3-oxo-docosa-7,10,13,16-all-cis-tetraenoyl-CoA + H+ + Nicotinamide adenine dinucleotide phosphate - reduced ⇌ 3(S)-hydroxy-docosa-7,10,13,16-all-cis-tetraenoyl-CoA + Nicotinamide adenine dinucleotide phosphate in the cytosol. RE3152, no gene assigned.
- 3(S)-hydroxy-docosa-7,10,13,16-all-cis-tetraenoyl-CoA ⇌ 2E,7Z,10Z,13Z,16Z-docosapentaenoyl-CoA + H2O in the cytosol. RE3153, no gene assigned.
- H+ + Linoleic coenzyme A + Malonyl CoA → 3-oxoeicosa-cis,cis-11,14-dienoyl-CoA + CO2 + Coenzyme A in the cytosol. RE3161, no gene assigned.
- 3-oxoeicosa-cis,cis-11,14-dienoyl-CoA + H+ + Nicotinamide adenine dinucleotide phosphate - reduced ⇌ (3S)-hydroxy-eicosa-cis,cis-11,14-dienoyl-CoA + Nicotinamide adenine dinucleotide phosphate in the cytosol. RE3162, no gene assigned.
- (3S)-hydroxy-eicosa-cis,cis-11,14-dienoyl-CoA ⇌ Trans,cis,cis-2,11,14-eicosatrienoyl-CoA + H2O in the cytosol. RE3163, no gene assigned.
- Trans,cis,cis-2,11,14-eicosatrienoyl-CoA + H2O → Coenzyme A + Trans,Cis,Cis-2,11,14-Eicosatrienoic Acid + H+ in the cytosol. Hydrolysis of Trans, Cis, Cis-2, 11, 14-Eicosatrienoyl Coenzyme A to Trans, Cis, Cis-2, 11, 14-Eicosatrienoic Acid, no gene assigned.
- Trans,cis,cis-2,11,14-eicosatrienoyl-CoA + H+ + Nicotinamide adenine dinucleotide phosphate - reduced ⇌ Cis,cis-11,14-eicosadienoyl-CoA + Nicotinamide adenine dinucleotide phosphate in the cytosol. RE3164, no gene assigned.
- Cis,cis-11,14-eicosadienoyl-CoA + H2O → Coenzyme A + Cis,Cis-11,14-Eicosadienoic Acid + H+ in the cytosol. Acylcoa Hydrolase, Cis, Cis-11, 14-Eicosadienoyl Coenzyme A, no gene assigned.
- Cis,cis-11,14-eicosadienoyl-CoA + H2O → 11Z,14Z-Eicosadienoic Acid + Coenzyme A + H+ in the cytosol. Palmitoyl Coenzyme A Hydrolase, no gene assigned.
- ATP + Coenzyme A + Hexadecanoate (n-C16:0) → AMP + Palmitoyl-CoA (n-C16:0CoA) + Diphosphate in the endoplasmic reticulum. Palmitate:CoA ligase (AMP-forming) Fatty acid metabolism EC:6.2.1.3, no gene assigned.
- L-Carnitine + Palmitoyl-CoA (n-C16:0CoA) ⇌ Coenzyme A + L-Palmitoylcarnitine in the endoplasmic reticulum. Palmitoyl-CoA:L-carnitine O-palmitoyltransferase Fatty acid metabolism EC:2.3.1.21, no gene assigned.
- L-Carnitine + Malonyl CoA ⇌ Malonyl-Carnitin + Coenzyme A in the endoplasmic reticulum. Palmitoyl-CoA:L-carnitine O-palmitoyltransferase Fatty acid metabolism EC:2.3.1.21, no gene assigned.
- H2O + Leukotriene C4 ER ⇌ L-Glutamate + Leukotriene D4 ER in the cytosol. (5-Glutamyl)-peptide:amino-acid 5-glutamyltransferase Arachidonic acid metabolism EC:2.3.2.2 (EC 3.4.19.14), no gene assigned.
- ATP + Coenzyme A + Hexadecenoate (n-C16:1) → AMP + Trans-Hexadec-2-enoyl-CoA + Diphosphate in the cytosol. EC:6.2.1.3, no gene assigned.
- ATP + Coenzyme A + Alpha-Linolenic acid, C18:3, n-3 → AMP + Gamma-linolenoyl-CoA + Diphosphate in the endoplasmic reticulum. EC:6.2.1.3, no gene assigned.
- ATP + Coenzyme A + Gamma-linolenic acid → AMP + Gamma-linolenoyl-CoA + Diphosphate in the endoplasmic reticulum. EC:6.2.1.3, no gene assigned.
- 3S-Hydroxyhexadecanoyl Coenzyme A + Nicotinamide adenine dinucleotide → 3-Oxohexadecanoyl-CoA + H+ + Nicotinamide adenine dinucleotide - reduced in the mitochondrion. (S)-3-Hydroxyhexadecanoyl Coenzyme A:NAD+ Oxidoreductase, no gene assigned.
- H2O + Trans-Hexadec-2-enoyl-CoA → 3S-Hydroxyhexadecanoyl Coenzyme A in the peroxisome. (S)-3-Hydroxyhexadecanoyl Coenzyme A Hydro-Lyase, no gene assigned.
- 3S-Hydroxyhexadecanoyl Coenzyme A + Nicotinamide adenine dinucleotide → 3-Oxohexadecanoyl-CoA + H+ + Nicotinamide adenine dinucleotide - reduced in the peroxisome. (S)-3-Hydroxyhexadecanoyl Coenzyme A:NAD+ Oxidoreductase, no gene assigned.
- AMP + Diphosphate + Stearoyl-CoA (n-C18:0CoA) → ATP + Coenzyme A + 8 H+ + Stearidonic acid C18:4, n-3 in the endoplasmic reticulum. Long-Chain-Fatty-Acid---Coa Ligase, no gene assigned.
- AMP + Diphosphate + Stearoyl-CoA (n-C18:0CoA) → ATP + Coenzyme A + 8 H+ + Stearidonic acid C18:4, n-3 in the cytosol. Long-Chain-Fatty-Acid---Coa Ligase, no gene assigned.
- Flavin adenine dinucleotide oxidized + Linoleic coenzyme A ⇌ Trans,Cis,Cis-2,9,12-Octadecatrienoyl Coenzyme A + Flavin adenine dinucleotide reduced in the mitochondrion. RE1516M, no gene assigned.
- Trans,Cis,Cis-2,9,12-Octadecatrienoyl Coenzyme A + H2O ⇌ (3S)-3-hydroxylinoleoyl-CoA in the mitochondrion. Enoyl Coenzyme A Hydratase, no gene assigned.
- (3S)-3-hydroxylinoleoyl-CoA + Nicotinamide adenine dinucleotide ⇌ 3-oxolinoleoyl-CoA; 3-oxo-(9Z,12Z)-9,12-Octadecadienoyl CoA + H+ + Nicotinamide adenine dinucleotide - reduced in the mitochondrion. 3-Hydroxyacyl Coenzyme A Dehydrogenase, no gene assigned.
- Flavin adenine dinucleotide oxidized + Linoleic coenzyme A ⇌ Trans,Cis,Cis-2,9,12-Octadecatrienoyl Coenzyme A + Flavin adenine dinucleotide reduced in the peroxisome. RE1516X, no gene assigned.
- Trans,Cis,Cis-2,9,12-Octadecatrienoyl Coenzyme A + H2O ⇌ (3S)-3-hydroxylinoleoyl-CoA in the peroxisome. Enoyl Coenzyme A Hydratase, no gene assigned.
- (3S)-3-hydroxylinoleoyl-CoA + Nicotinamide adenine dinucleotide ⇌ 3-oxolinoleoyl-CoA; 3-oxo-(9Z,12Z)-9,12-Octadecadienoyl CoA + H+ + Nicotinamide adenine dinucleotide - reduced in the peroxisome. 3-Hydroxyacyl Coenzyme A Dehydrogenase, no gene assigned.
- 25(S)-Trihydroxycoprostanoyl Coenzyme A ⇌ 3alpha,7alpha,12alpha-Trihydroxy-5beta-cholestanoyl-CoA in the mitochondrion. Alpha-Methylacyl Coenzyme A Racemase, no gene assigned.
- 3(S)-Hydroxy-Dihomo-Gama-Linolenoyl Coenzyme A → Trans-2-cis,cis,cis-8,11,14-eicosatetraenoyl-CoA + H2O in the peroxisome. Enoyl Coenzyme A Hydratase, no gene assigned.
- ATP + Coenzyme A + Timnodonic acid C20:5, n-3 → AMP + Diphosphate + Timnodonyl coenzyme A in the endoplasmic reticulum. Long-Chain-Fatty-Acid- Coenzyme A Ligase, no gene assigned.
- ATP + Coenzyme A + Tetracosahexaenoic acid, n-3 → AMP + Diphosphate + Tetracosahexaenoyl coenzyme A in the endoplasmic reticulum. Long-Chain-Fatty-Acid- Coenzyme A Ligase, no gene assigned.
- 25(S)-Trihydroxycoprostanoyl Coenzyme A + O2 → 3alpha,7alpha,12alpha-Trihydroxy-5beta-cholest-24-enoyl-CoA + Hydrogen peroxide in the mitochondrion. Acyl Coenzyme A Oxidase, no gene assigned.
- ATP [cytosol] + Coenzyme A [cytosol] + 13Z)-13-docosenoic acid [extracellular space] → AMP [cytosol] + 13-Docosenoyl Coenzyme A [cytosol] + Diphosphate [cytosol]. Absorption Or Uptake of 13-Docosenoic Acid into Cells, no gene assigned.
- (S)-3-Hydroxydodecanoyl-CoA + Flavin adenine dinucleotide reduced → Dodecanoyl-CoA (n-C12:0CoA) + Flavin adenine dinucleotide oxidized + H2O in the mitochondrion. Fatty Acid Beta Oxidation (C12->Ohc12), Mitochondrial, no gene assigned.
- Coenzyme A + Flavin adenine dinucleotide oxidized + H2O + Linoleic coenzyme A + Nicotinamide adenine dinucleotide → Acetyl-CoA + Flavin adenine dinucleotide reduced + H+ + 7,10-Hexadecadienoyl Coenzyme A + Nicotinamide adenine dinucleotide - reduced in the mitochondrion. Fatty Acid Beta Oxidation (C18:2->C16:2), Mitochondrial, no gene assigned.
- Coenzyme A + Flavin adenine dinucleotide oxidized + H2O + 7,10-Hexadecadienoyl Coenzyme A + Nicotinamide adenine dinucleotide → Acetyl-CoA + Flavin adenine dinucleotide reduced + H+ + Nicotinamide adenine dinucleotide - reduced + 5,8-Tetradecadienoyl Coenzyme A in the mitochondrion. Fatty Acid Beta Oxidation (C16:2->C14:2), Mitochondrial, no gene assigned.
- Coenzyme A + Flavin adenine dinucleotide oxidized + H2O + Alpha-Linolenoyl-CoA + Nicotinamide adenine dinucleotide → Acetyl-CoA + Flavin adenine dinucleotide reduced + H+ + 7,10,13-Hexadecatrienoyl Coenzyme A + Nicotinamide adenine dinucleotide - reduced in the mitochondrion. Fatty Acid Beta Oxidation (C18:3->C16:3), Mitochondrial, no gene assigned.
- Coenzyme A + Flavin adenine dinucleotide oxidized + H2O + 7,10,13-Hexadecatrienoyl Coenzyme A + Nicotinamide adenine dinucleotide → 5,8,11-Tetradecatrienoyl Coenzyme A + Acetyl-CoA + Flavin adenine dinucleotide reduced + H+ + Nicotinamide adenine dinucleotide - reduced in the mitochondrion. Fatty Acid Beta Oxidation (C16:3->C14:3), Mitochondrial, no gene assigned.
- H2O + 7,10,13-Hexadecatrienoyl Coenzyme A → Coenzyme A + H+ + (Z,Z,Z)-7,10,13-Hexadecatrienoic Acid in the mitochondrion. Hydrolysis of 7, 10, 13-Hexadecatrienoylcoa to 7, 10, 13-Hexadecatrienoic Acid, no gene assigned.
- Docosa-4,7,10,13,16-pentaenoyl coenzyme A + Flavin adenine dinucleotide oxidized → 2,4,7,10,13,16-Docosahexenoyl Coenzyme A + Flavin adenine dinucleotide reduced in the mitochondrion. Fatty Acid Beta Oxidation (C22:5->C22:6), Mitochondrial, no gene assigned.
- 2,4,7,10,13,16-Docosahexenoyl Coenzyme A + H+ + Nicotinamide adenine dinucleotide phosphate - reduced → 3,7,10,13,16-Docosapentenoyl Coenzyme A + Nicotinamide adenine dinucleotide phosphate in the mitochondrion. Fatty Acid Beta Oxidation (C22:6->C22:5), Mitochondrial, no gene assigned.
- 3,7,10,13,16-Docosapentenoyl Coenzyme A → 2,7,10,13,16-Docosapentenoyl Coenzyme A in the mitochondrion. Isomerization (C22:5), Mitochondrial, no gene assigned.
- 2,7,10,13,16-Docosapentenoyl Coenzyme A + Coenzyme A + H2O + Nicotinamide adenine dinucleotide → Acetyl-CoA + 5,8,11,14-Eicosatetraenoyl Coenzyme A + H+ + Nicotinamide adenine dinucleotide - reduced in the mitochondrion. Fatty Acid Beta Oxidation (C22:5->C20:4), Mitochondrial, no gene assigned.
- Coenzyme A + 5,8,11,14-Eicosatetraenoyl Coenzyme A + Flavin adenine dinucleotide oxidized + H2O + Nicotinamide adenine dinucleotide → 3,6,9,12-Octadecatetraenoyl Coenzyme A + Acetyl-CoA + Flavin adenine dinucleotide reduced + H+ + Nicotinamide adenine dinucleotide - reduced in the mitochondrion. Fatty Acid Beta Oxidation (C20:4->C18:4), Mitochondrial, no gene assigned.
- 3,6,9,12-Octadecatetraenoyl Coenzyme A → 2,6,9,12-Octadecatetraenoyl Coenzyme A in the mitochondrion. Isomerization of (C18:4), Mitochondrial, no gene assigned.
- 2,6,9,12-Octadecatetraenoyl Coenzyme A + Coenzyme A + H2O + Nicotinamide adenine dinucleotide → 4,7,10-Hexadecatrienoyl Coenzyme A + Acetyl-CoA + H+ + Nicotinamide adenine dinucleotide - reduced in the mitochondrion. Fatty Acid Beta Oxidation (C18:4->C16:3), Mitochondrial, no gene assigned.
- Docosa-4,7,10,13,16-pentaenoyl coenzyme A + O2 → 2,4,7,10,13,16-Docosahexenoyl Coenzyme A + Hydrogen peroxide in the peroxisome. Fatty Acid Beta Oxidation (C22:5->C22:6), Peroxisomal, no gene assigned.
- 2,4,7,10,13,16-Docosahexenoyl Coenzyme A + H+ + Nicotinamide adenine dinucleotide phosphate - reduced → 3,7,10,13,16-Docosapentenoyl Coenzyme A + Nicotinamide adenine dinucleotide phosphate in the peroxisome. Fatty Acid Beta Oxidation (C22:6->C22:5), Peroxisomal, no gene assigned.
- 3,7,10,13,16-Docosapentenoyl Coenzyme A → 2,7,10,13,16-Docosapentenoyl Coenzyme A in the peroxisome. Isomerization (C22:5), Peroxisomal, no gene assigned.
- 2,7,10,13,16-Docosapentenoyl Coenzyme A + Coenzyme A + H2O + Nicotinamide adenine dinucleotide → Acetyl-CoA + 5,8,11,14-Eicosatetraenoyl Coenzyme A + H+ + Nicotinamide adenine dinucleotide - reduced in the peroxisome. Fatty Acid Beta Oxidation (C22:5->C20:4), Peroxisomal, no gene assigned.
- 5,8,11,14-Eicosatetraenoyl Coenzyme A + O2 → 2,5,8,11,14-Eicosapentaenoyl Coenzyme A + Hydrogen peroxide in the peroxisome. Fatty Acid Beta Oxidation (C20:4->C20:5), Peroxisomal, no gene assigned.
- Coenzyme A + 2,5,8,11,14-Eicosapentaenoyl Coenzyme A + H2O + Nicotinamide adenine dinucleotide → 3,6,9,12-Octadecatetraenoyl Coenzyme A + Acetyl-CoA + H+ + Nicotinamide adenine dinucleotide - reduced in the peroxisome. Fatty Acid Beta Oxidation (C20:5->C18:4), Peroxisomal, no gene assigned.
- 3,6,9,12-Octadecatetraenoyl Coenzyme A → 2,6,9,12-Octadecatetraenoyl Coenzyme A in the peroxisome. Isomerization (C18:4), Peroxisomal, no gene assigned.
- 2,6,9,12-Octadecatetraenoyl Coenzyme A + Coenzyme A + H2O + Nicotinamide adenine dinucleotide → 4,7,10-Hexadecatrienoyl Coenzyme A + Acetyl-CoA + H+ + Nicotinamide adenine dinucleotide - reduced in the peroxisome. Fatty Acid Beta Oxidation (C18:4->C16:3), Peroxisomal, no gene assigned.
- 4,7,10-Hexadecatrienoyl Coenzyme A + O2 → Hydrogen peroxide + 2,4,7,10-Hexadecatetraenoyl Coenzyme A in the peroxisome. Fatty Acid Beta Oxidation (C16:3->C16:4), Peroxisomal, no gene assigned.
- H+ + 2,4,7,10-Hexadecatetraenoyl Coenzyme A + Nicotinamide adenine dinucleotide phosphate - reduced → 3,7,10-Hexadecatrienoyl Coenzyme A + Nicotinamide adenine dinucleotide phosphate in the peroxisome. Fatty Acid Beta Oxidation (C16:4->C16:3), Peroxisomal, no gene assigned.
- 3,7,10-Hexadecatrienoyl Coenzyme A → 2,7,10-Hexadecatrienoyl Coenzyme A in the peroxisome. Isomerization (C16:3), Peroxisomal, no gene assigned.
- 2,7,10-Hexadecatrienoyl Coenzyme A + Coenzyme A + H2O + Nicotinamide adenine dinucleotide → Acetyl-CoA + H+ + Nicotinamide adenine dinucleotide - reduced + 5,8-Tetradecadienoyl Coenzyme A in the peroxisome. Fatty Acid Beta Oxidation (C16:3->C14:2), Peroxisomal, no gene assigned.
- Coenzyme A + H2O + Nicotinamide adenine dinucleotide + O2 + 5,8-Tetradecadienoyl Coenzyme A → 3,6-Dodecadienoyl Coenzyme A + Acetyl-CoA + Hydrogen peroxide + H+ + Nicotinamide adenine dinucleotide - reduced in the peroxisome. Fatty Acid Beta Oxidation (C14:2->C12:2), Peroxisomal, no gene assigned.
- 3,6-Dodecadienoyl Coenzyme A → 2,6-Dodecadienoyl Coenzyme A in the peroxisome. Isomerization (C12:2), Peroxisomal, no gene assigned.
- 2,6-Dodecadienoyl Coenzyme A + Coenzyme A + H2O + Nicotinamide adenine dinucleotide → Acetyl-CoA + 4-Decenoyl Coenzyme A + H+ + Nicotinamide adenine dinucleotide - reduced in the peroxisome. Fatty Acid Beta Oxidation (C12:2->C10:1), Peroxisomal, no gene assigned.
- Coenzyme A + Flavin adenine dinucleotide oxidized + H2O + Linoelaidyl coenzyme A + Nicotinamide adenine dinucleotide → Acetyl-CoA + Flavin adenine dinucleotide reduced + H+ + Nicotinamide adenine dinucleotide - reduced + Trans7,10-Hexadecadienoyl Coenzyme A in the mitochondrion. Fatty Acid Beta Oxidation Trans (C18:2->C16:2), Mitochondrial, no gene assigned.
- Flavin adenine dinucleotide oxidized + H2O + Trans7,10-Hexadecadienoyl Coenzyme A → 3-Hydroxy Trans7,10-Hexadecadienoyl Coenzyme A + Flavin adenine dinucleotide reduced in the mitochondrion. Fatty Acid Beta Oxidation (C16:2->C16:2Oh), Mitochondrial, no gene assigned.
- 3-Hydroxy Trans7,10-Hexadecadienoyl Coenzyme A [mitochondrion] ⇌ 3-Hydroxy Trans7,10-Hexadecadienoyl Coenzyme A [cytosol]. Transport of 3-Hydroxy Trans7, 10-Hexadecadienoylcoa from Mitochondria into Cytosol, no gene assigned.
- Coenzyme A + Flavin adenine dinucleotide oxidized + H2O + Nicotinamide adenine dinucleotide + Trans7,10-Hexadecadienoyl Coenzyme A → Acetyl-CoA + Flavin adenine dinucleotide reduced + H+ + Nicotinamide adenine dinucleotide - reduced + Trans5,8Tetradecadienoyl Coenzyme A in the mitochondrion. Fatty Acid Beta Oxidation Trans (C16:2->C14:2), Mitochondrial, no gene assigned.
- Flavin adenine dinucleotide oxidized + H2O + Trans5,8Tetradecadienoyl Coenzyme A → 3-Hydroxy Trans5,8Tetradecadienoyl Coenzyme A + Flavin adenine dinucleotide reduced in the mitochondrion. Fatty Acid Beta Oxidation (C14:2->C14:2Oh), Mitochondrial, no gene assigned.
- 3-Hydroxy Trans5,8Tetradecadienoyl Coenzyme A [mitochondrion] ⇌ 3-Hydroxy Trans5,8Tetradecadienoyl Coenzyme A [cytosol]. Transport of 3-Hydroxytetradeca Dienoyl Coenzyme A from Mitochondria into Cytosol, no gene assigned.
- Coenzyme A + Flavin adenine dinucleotide oxidized + H2O + Nicotinamide adenine dinucleotide + Trans5,8Tetradecadienoyl Coenzyme A → Acetyl-CoA + Flavin adenine dinucleotide reduced + H+ + Nicotinamide adenine dinucleotide - reduced + Trans3,6Dodecadienoyl Coenzyme A in the mitochondrion. Fatty Acid Beta Oxidation Trans (C14:2->C12:2), Mitochondrial, no gene assigned.
- Trans3,6Dodecadienoyl Coenzyme A → Trans2,6Dodecadienoyl Coenzyme A in the mitochondrion. Isomerization Trans (C12:2), Mitochondrial, no gene assigned.
- Coenzyme A + H2O + Nicotinamide adenine dinucleotide + Trans2,6Dodecadienoyl Coenzyme A → Acetyl-CoA + H+ + Nicotinamide adenine dinucleotide - reduced + Trans4Decenoyl Coenzyme A in the mitochondrion. Fatty Acid Beta Oxidation Trans (C12:2->C10:1), Mitochondrial, no gene assigned.
- Flavin adenine dinucleotide oxidized + Trans4Decenoyl Coenzyme A → Cis2Trans4Decadienoyl Coenzyme A + Flavin adenine dinucleotide reduced in the mitochondrion. Fatty Acid Beta Oxidation Trans (C10:1->C10:2), Mitochondrial, no gene assigned.
- Cis2Trans4Decadienoyl Coenzyme A + H+ + Nicotinamide adenine dinucleotide phosphate - reduced → 3-Decenoyl Coenzyme A + Nicotinamide adenine dinucleotide phosphate in the mitochondrion. Fatty Acid Beta Oxidation Trans (C10:2->C10:1), Mitochondrial, no gene assigned.
- H2O + Trans7,10-Hexadecadienoyl Coenzyme A → Coenzyme A + H+ + 7Z,10Z-Hexadecadienoic Acid in the mitochondrion. Hydrolysis of Trans7, 10-Hexadecadienoylcoa to 7Z, 10Z-Hexadecadienoic Acid, no gene assigned.
- Glutaryl-CoA mitochondria [mitochondrion] ⇌ Glutaryl-CoA mitochondria [cytosol]. Transport of Glutaryl Coenzyme A from Mitochondria into Cytosol, no gene assigned.
- Ethylmalonyl Coenzyme A + H+ → Butanoyl-CoA + CO2 in the cytosol. Formation of Ethylmalonyl Coa, no gene assigned.
- Ethylmalonyl Coenzyme A → Methyl-Succinyl Coenzyme A in the cytosol. Formation of Methyl-Succinyl Coa, no gene assigned.
- H2O + Methyl-Succinyl Coenzyme A → Coenzyme A + H+ + Methyl-Succinate in the cytosol. Formation of Methyl-Succinate, no gene assigned.
- Tridecanoyl Coenzyme A + H2O → Tridecanoic Acid + Coenzyme A + H+ in the cytosol. Palmitoyl Coenzyme A Hydrolase, no gene assigned.
- 9E-Tetradecenoyl Coenzyme A + H2O → Coenzyme A + H+ + Tetradecenoate (n-C14:1) in the cytosol. Palmitoyl Coenzyme A Hydrolase, no gene assigned.
- Cis-Myrist-7-Enoyl Coenzyme A + H2O → 7Z-Tetradecenoic Acid + Coenzyme A + H+ in the cytosol. Palmitoyl Coenzyme A Hydrolase, no gene assigned.
- H2O + Pentadecanoyl Coenzyme A → Coenzyme A + H+ + Pentadecanoate C150 in the cytosol. Palmitoyl Coenzyme A Hydrolase, no gene assigned.
- 9E-Octadecenoic Acid + H2O → Coenzyme A + Elaidic acid + H+ in the cytosol. Palmitoyl Coenzyme A Hydrolase, no gene assigned.
- 7Z-Octadecenoyl Coenzyme A + H2O → 7Z-Octadecenoic Acid + Coenzyme A + H+ in the cytosol. Palmitoyl Coenzyme A Hydrolase, no gene assigned.
- H2O + Linoelaidyl coenzyme A → Coenzyme A + H+ + Linoelaidic acid (all trans C18:2) in the cytosol. Palmitoyl Coenzyme A Hydrolase, no gene assigned.
- 5Z,8Z,11Z-Eicosatrienoyl Coenzyme A + H2O → 5Z,8Z,11Z-Eicosatrienoic Acid + Coenzyme A in the cytosol. Palmitoyl Coenzyme A Hydrolase, no gene assigned.
- Tricosanoyl Coenzyme A + H2O → Tricosanoic Acid + Coenzyme A + H+ in the cytosol. Palmitoyl Coenzyme A Hydrolase, no gene assigned.
- H2O + Stearidonyl coenzyme A → Coenzyme A + H+ + Stearidonic acid C18:4, n-3 in the cytosol. Palmitoyl Coenzyme A Hydrolase, no gene assigned.
- H2O + Timnodonyl coenzyme A → Coenzyme A + H+ + Timnodonic acid C20:5, n-3 in the cytosol. Palmitoyl Coenzyme A Hydrolase, no gene assigned.
- H2O + Tetracosapentaenoyl coenzyme A, n-3 → Coenzyme A + H+ + Tetracosapentaenoic acid, n-3 in the cytosol. Palmitoyl Coenzyme A Hydrolase, no gene assigned.
- H2O + Tetracosahexaenoyl coenzyme A → Coenzyme A + H+ + Tetracosahexaenoic acid, n-3 in the cytosol. Palmitoyl Coenzyme A Hydrolase, no gene assigned.
- 11Z,14Z,17Z-Eicosatrienoyl Coenzyme A + H2O → 11Z,14Z,17Z-Eicosatrienoic Acid + Coenzyme A + H+ in the cytosol. Palmitoyl Coenzyme A Hydrolase, no gene assigned.
- 13Z,16Z,19Z-Docosatrienoyl Coenzyme A + H2O → 13Z,16Z,19Z-Docosatrienoic Acid + Coenzyme A + H+ in the cytosol. Palmitoyl Coenzyme A Hydrolase, no gene assigned.
- Adrenyl coenzyme A + H2O → Adrenic acid + Coenzyme A + H+ in the cytosol. Palmitoyl Coenzyme A Hydrolase, no gene assigned.
- H2O + Tetracosatetraenoyl coenzyme A → Coenzyme A + H+ + Tetracosatetraenoic acid n-6 in the cytosol. Palmitoyl Coenzyme A Hydrolase, no gene assigned.
- Docosa-4,7,10,13,16-pentaenoyl coenzyme A + H2O → Coenzyme A + Docosa-4,7,10,13,16-pentaenoic acid (n-6) + H+ in the cytosol. Palmitoyl Coenzyme A Hydrolase, no gene assigned.
- 13Z,16Z-Docosadienoyl Coenzyme A + H2O → 13Z,16Z-Docosadienoic Acid + Coenzyme A + H+ in the cytosol. Palmitoyl Coenzyme A Hydrolase, no gene assigned.
- All-cis-12,15,18,21-tetracosatetraenoyl-CoA + 11 Coenzyme A + 11 H2O + 11 Nicotinamide adenine dinucleotide + 7 O2 → 12 Acetyl-CoA + 7 Hydrogen peroxide + 11 H+ + 11 Nicotinamide adenine dinucleotide - reduced in the peroxisome. HMR 3053, no gene assigned.
- 11 Coenzyme A + 11 H2O + 11 Nicotinamide adenine dinucleotide + 6 O2 + Tetracosapentaenoyl coenzyme A, n-3 → 12 Acetyl-CoA + 6 Hydrogen peroxide + 11 H+ + 11 Nicotinamide adenine dinucleotide - reduced in the peroxisome. HMR 3054, no gene assigned.
- 11 Coenzyme A + 11 H2O + 11 Nicotinamide adenine dinucleotide + 11 O2 + Tetracosatetraenoyl coenzyme A → 12 Acetyl-CoA + 11 Hydrogen peroxide + 3 H+ + 11 Nicotinamide adenine dinucleotide - reduced in the peroxisome. HMR 3055, no gene assigned.
- Tricosanoyl Coenzyme A + 10 Coenzyme A + 10 H2O + 10 Nicotinamide adenine dinucleotide + 10 O2 → 10 Acetyl-CoA + 10 Hydrogen peroxide + 10 H+ + 10 Nicotinamide adenine dinucleotide - reduced + Propanoyl-CoA in the peroxisome. HMR 3056, no gene assigned.
- Hexacosanoyl CoA n C260CoA + O2 → (2E)-Hexacosenoyl Coenzyme A + Hydrogen peroxide in the peroxisome. Acyl Coenzyme A Oxidase, no gene assigned.
- 3-Hydroxyhexacosanoyl Coenzyme A → (2E)-Hexacosenoyl Coenzyme A + H2O in the peroxisome. Enoyl Coenzyme A Hydratase, no gene assigned.
- 3-hydroxyoctadecanoyl-CoA(4-) → H2O + Trans-Octadec-2-enoyl-CoA in the mitochondrion. Enoyl Coenzyme A Hydratase, no gene assigned.
- 3-hydroxyoctadecanoyl-CoA(4-) + Nicotinamide adenine dinucleotide → 3-Oxooctadecanoyl-CoA + H+ + Nicotinamide adenine dinucleotide - reduced in the mitochondrion. 3-Hydroxyacyl Coenzyme A Dehydrogenase, no gene assigned.
- 3-Hydroxyheneicosanoyl Coenzyme A + Nicotinamide adenine dinucleotide → 3-Oxoheneicosanoyl Coenzyme A + H+ + Nicotinamide adenine dinucleotide - reduced in the mitochondrion. 3-Hydroxyacyl Coenzyme A Dehydrogenase, no gene assigned.
- 3-Oxoheneicosanoyl Coenzyme A + Coenzyme A → Nonadecanoyl Coenzyme A + Acetyl-CoA in the mitochondrion. Acetyl Coenzyme A C-Acyltransferase, no gene assigned.
- Nonadecanoyl Coenzyme A + Flavin adenine dinucleotide oxidized → (2E)-Nonadecenoyl Coenzyme A + Flavin adenine dinucleotide reduced in the mitochondrion. Medium-Chain Acyl Coenzyme A Dehydrogenase, no gene assigned.
- 3-Hydroxynonadecanoyl Coenzyme A → (2E)-Nonadecenoyl Coenzyme A + H2O in the mitochondrion. Enoyl Coenzyme A Hydratase, no gene assigned.
- 13Z-Eicosenoyl Coenzyme A + Flavin adenine dinucleotide oxidized → Trans,Cis-2,13-Eicosadienoyl Coenzyme A + Flavin adenine dinucleotide reduced in the mitochondrion. Medium-Chain Acyl Coenzyme A Dehydrogenase, no gene assigned.
- 3(S)-Hydroxy-13-Cis-Eicosenoyl Coenzyme A → Trans,Cis-2,13-Eicosadienoyl Coenzyme A + H2O in the mitochondrion. Enoyl Coenzyme A Hydratase, no gene assigned.
- 3(S)-Hydroxy-13-Cis-Eicosenoyl Coenzyme A + Nicotinamide adenine dinucleotide → 3-Oxo-13-Cis-Eicosenoyl Coenzyme A + H+ + Nicotinamide adenine dinucleotide - reduced in the mitochondrion. 3-Hydroxyacyl Coenzyme A Dehydrogenase, no gene assigned.
- 3-Oxo-13-Cis-Eicosenoyl Coenzyme A + Coenzyme A → Acetyl-CoA + Vaccenyl coenzyme A in the mitochondrion. Acetyl Coenzyme A C-Acyltransferase, no gene assigned.
- 17Z-Hexacosenoyl Coenzyme A + O2 → Trans,Cis-2,17-Hexacosadienoyl Coenzyme A + Hydrogen peroxide in the peroxisome. Acyl Coenzyme A Oxidase, no gene assigned.
- 3(S)-Hydroxy-Hexacosenoyl Coenzyme A → Trans,Cis-2,17-Hexacosadienoyl Coenzyme A + H2O in the peroxisome. Enoyl Coenzyme A Hydratase, no gene assigned.
- 7Z-Octadecenoyl Coenzyme A + 8 Coenzyme A + 7 Flavin adenine dinucleotide oxidized + 8 H2O + 8 Nicotinamide adenine dinucleotide → 9 Acetyl-CoA + 7 Flavin adenine dinucleotide reduced + 8 H+ + 8 Nicotinamide adenine dinucleotide - reduced in the mitochondrion. Enoyl Coenzyme A Hydratase, no gene assigned.
- 8 Coenzyme A + 6 Flavin adenine dinucleotide oxidized + 8 H2O + Linoelaidyl coenzyme A + 8 Nicotinamide adenine dinucleotide → 9 Acetyl-CoA + 6 Flavin adenine dinucleotide reduced + 8 H+ + 8 Nicotinamide adenine dinucleotide - reduced in the mitochondrion. Enoyl Coenzyme A Hydratase, no gene assigned.
- 8Z,11Z-Eicosadienoyl Coenzyme A + 9 Coenzyme A + 7 Flavin adenine dinucleotide oxidized + 9 H2O + 9 Nicotinamide adenine dinucleotide → 10 Acetyl-CoA + 7 Flavin adenine dinucleotide reduced + 9 H+ + 9 Nicotinamide adenine dinucleotide - reduced in the mitochondrion. Enoyl Coenzyme A Hydratase, no gene assigned.
- 5Z,8Z,11Z-Eicosatrienoyl Coenzyme A + 9 Coenzyme A + 6 Flavin adenine dinucleotide oxidized + 9 H2O + 9 Nicotinamide adenine dinucleotide → 10 Acetyl-CoA + 6 Flavin adenine dinucleotide reduced + 9 H+ + 9 Nicotinamide adenine dinucleotide - reduced in the mitochondrion. Enoyl Coenzyme A Hydratase, no gene assigned.
- Adrenyl coenzyme A + 10 Coenzyme A + 6 Flavin adenine dinucleotide oxidized + 10 H2O + 10 Nicotinamide adenine dinucleotide → 11 Acetyl-CoA + 6 Flavin adenine dinucleotide reduced + 10 H+ + 10 Nicotinamide adenine dinucleotide - reduced in the mitochondrion. Enoyl Coenzyme A Hydratase, no gene assigned.
- 10 Coenzyme A + Docosa-4,7,10,13,16-pentaenoyl coenzyme A + 5 Flavin adenine dinucleotide oxidized + 10 H2O + 10 Nicotinamide adenine dinucleotide → 11 Acetyl-CoA + 5 Flavin adenine dinucleotide reduced + 10 H+ + 10 Nicotinamide adenine dinucleotide - reduced in the mitochondrion. Enoyl Coenzyme A Hydratase, no gene assigned.
- 13Z,16Z-Docosadienoyl Coenzyme A + 10 Coenzyme A + 8 Flavin adenine dinucleotide oxidized + 10 H2O + 10 Nicotinamide adenine dinucleotide → 11 Acetyl-CoA + 8 Flavin adenine dinucleotide reduced + 10 H+ + 10 Nicotinamide adenine dinucleotide - reduced in the mitochondrion. Enoyl Coenzyme A Hydratase, no gene assigned.
- 8 Coenzyme A + 5 Flavin adenine dinucleotide oxidized + 8 H2O + Alpha-Linolenoyl-CoA + 8 Nicotinamide adenine dinucleotide → 9 Acetyl-CoA + 5 Flavin adenine dinucleotide reduced + 8 H+ + 8 Nicotinamide adenine dinucleotide - reduced in the mitochondrion. Enoyl Coenzyme A Hydratase, no gene assigned.
- Clupanodonyl CoA + 10 Coenzyme A + 5 Flavin adenine dinucleotide oxidized + 10 H2O + 10 Nicotinamide adenine dinucleotide → 11 Acetyl-CoA + 5 Flavin adenine dinucleotide reduced + 10 H+ + 10 Nicotinamide adenine dinucleotide - reduced in the mitochondrion. Enoyl Coenzyme A Hydratase, no gene assigned.
- 11Z,14Z,17Z-Eicosatrienoyl Coenzyme A + 9 Coenzyme A + 6 Flavin adenine dinucleotide oxidized + 9 H2O + 9 Nicotinamide adenine dinucleotide → 10 Acetyl-CoA + 6 Flavin adenine dinucleotide reduced + 9 H+ + 9 Nicotinamide adenine dinucleotide - reduced in the mitochondrion. Enoyl Coenzyme A Hydratase, no gene assigned.
- 13Z,16Z,19Z-Docosatrienoyl Coenzyme A + 10 Coenzyme A + 7 Flavin adenine dinucleotide oxidized + 10 H2O + 10 Nicotinamide adenine dinucleotide → 11 Acetyl-CoA + 7 Flavin adenine dinucleotide reduced + 10 H+ + 10 Nicotinamide adenine dinucleotide - reduced in the mitochondrion. Enoyl Coenzyme A Hydratase, no gene assigned.
- 4,8 dimethylnonanoyl-CoA + Flavin adenine dinucleotide oxidized → 4(R),8-Dimethyl-Trans-2-Nonenoyl Coenzyme A + Flavin adenine dinucleotide reduced + 2 H+ in the mitochondrion. Medium-Chain Acyl Coenzyme A Dehydrogenase, no gene assigned.
- 4(R),8-Dimethyl-Trans-2-Nonenoyl Coenzyme A + H2O ⇌ 3(S)-Hydroxy-4(R),8-Dimethyl-Nonanoyl Coenzyme A in the mitochondrion. Enoyl Coenzyme A Hydratase, no gene assigned.
- 3(S)-Hydroxy-4(R),8-Dimethyl-Nonanoyl Coenzyme A + Nicotinamide adenine dinucleotide ⇌ 3-Oxo-4(R),8-Dimethyl-Nonanoyl Coenzyme A + H+ + Nicotinamide adenine dinucleotide - reduced in the mitochondrion. 3-Hydroxyacyl Coenzyme A Dehydrogenase, no gene assigned.
- Electron transfer flavoprotein reduced + Ubiquinone-10 → Electron transfer flavoprotein oxidized + Ubiquinol-10 in the mitochondrion. Electron transfer flavoprotein-ubiquinone oxidoreductase, no gene assigned.
- Electron transfer flavoprotein oxidized + Flavin adenine dinucleotide reduced → Electron transfer flavoprotein reduced + Flavin adenine dinucleotide oxidized in the mitochondrion. Electron transfer flavoprotein, no gene assigned.
- ATP + Coenzyme A + Cervonic acid, C22:6 n-3 → AMP + Cervonyl coenzyme A + Diphosphate in the cytosol. Fatty-acid--CoA ligase, no gene assigned.
- Cervonyl coenzyme A + H2O → Coenzyme A + Cervonic acid, C22:6 n-3 + H+ in the cytosol. Palmitoyl Coenzyme A Hydrolase, no gene assigned.

Subsystem: Fatty acid oxidation